AGORA2 Staphylococcus aureus subsp aureus IS 88: Heme synthesis
Organism: Staphylococcus aureus subsp aureus IS 88
9 reactions and 9 genes.

1. glutamate-1-semialdehyde aminotransferase, EC 5.4.3.8
   L-Glutamate 1-semialdehyde <-> 5-Amino-4-oxopentanoate  (cytosol)
   Genes: IS88_RS15065 or IS88_RS15405

2. Porphobilinogen Synthase, EC 4.2.1.24
   2 5-Amino-4-oxopentanoate -> 2 H2O + H+ + Porphobilinogen  (cytosol)
   Genes: IS88_RS15070

3. Hydroxymethylbilane Synthase, EC 2.5.1.61, 4.3.1.8
   H2O + 4 Porphobilinogen -> Hydroxymethylbilane + 4 Ammonium  (cytosol)
   Genes: IS88_RS15080

4. Uroporphyrinogen-Iii Synthase, EC 4.2.1.75
   Hydroxymethylbilane -> H2O + Uroporphyrinogen III  (cytosol)
   Genes: IS88_RS15075

5. Uroporphyrinogen Decarboxylase (Uroporphyrinogen Iii), EC 4.1.1.37
   4 H+ + Uroporphyrinogen III -> 4 CO2 + Coproporphyrinogen III  (cytosol)

6. Coproporphyrinogen Oxidase (O2 Required), EC 1.3.3.3
   Coproporphyrinogen III + 2 H+ + O2 -> 2 CO2 + 2 H2O + Protoporphyrinogen IX  (cytosol)
   Genes: IS88_RS14705

7. protoporphyrin hydrolase, EC 1.3.3.4
   3 O2 + 2 Protoporphyrinogen IX -> 6 H2O + 2 Protoporphyrin  (cytosol)
   Genes: IS88_RS05905

8. Ferrochelatase, Cytosol
   Fe2+ + Protoporphyrin -> 2 H+ + Protoheme  (cytosol)
   Genes: IS88_RS05910

9. Heme O synthase, EC 2.5.1.-
   Farnesyl diphosphate + H2O + Protoheme -> Heme O + Diphosphate  (cytosol)
   Genes: IS88_RS11400

Genes: IS88_RS14705, IS88_RS05910, IS88_RS15065, IS88_RS15405, IS88_RS11400, IS88_RS15080, IS88_RS15070, IS88_RS05905, IS88_RS15075